One subsystem of AGORA2 Streptococcus agalactiae STIR CD 24, a genome-scale metabolic model of Streptococcus agalactiae STIR CD 24, version 2.01: 11 reactions and 10 genes.

1. adenylsuccinate lyase, EC 4.3.2.2
   N6-(1,2-Dicarboxyethyl)-AMP <=> AMP + Fumarate  (cytosol)
   Genes: (WP_000572890.1 or SAG0128_RS111650) or (WP_000572890.1 or SAG0128_RS111650)
   Rhea 16856; KEGG R01083; MetaNetX MNXR95493

2. adenylosuccinate lyase, EC 4.3.2.2
   (S)-2-[5-Amino-1-(5-phospho-D-ribosyl)imidazole-4-carboxamido]succinate <=> 5-Amino-1-(5-Phospho-D-ribosyl)imidazole-4-carboxamide + Fumarate  (cytosol)
   Genes: (SAG0128_RS111650 or WP_000572890.1) or (SAG0128_RS111650 or WP_000572890.1)
   MetaNetX MNXR95494

3. Phosphoribosylaminoimidazolecarboxamide Formyltransferase, EC 2.1.2.3
   10-Formyltetrahydrofolate + 5-Amino-1-(5-Phospho-D-ribosyl)imidazole-4-carboxamide <=> 5-Formamido-1-(5-phospho-D-ribosyl)imidazole-4-carboxamide + 5,6,7,8-Tetrahydrofolate  (cytosol)
   Genes: 1154852.3.1761_12.peg
   Rhea 22195; KEGG R04560; MetaNetX MNXR95639

4. IMP Cyclohydrolase, EC 2.1.2.3, 3.5.4.10
   H2O + IMP <=> 5-Formamido-1-(5-phospho-D-ribosyl)imidazole-4-carboxamide  (cytosol)
   Genes: 1154852.3.1761_12.peg
   Rhea 18448; KEGG R01127; MetaNetX MNXR100783

5. Glutamine Phosphoribosyldiphosphate Amidotransferase, EC 2.4.2.14
   L-glutamine + H2O + 5-Phospho-alpha-D-ribose 1-diphosphate => L-glutamate + Diphosphate + 5-Phospho-beta-D-ribosylamine  (cytosol)
   Genes: 1154852.3.1757.peg
   Rhea 14908; KEGG R01072; MetaNetX MNXR100287

6. phosphoribosylglycinamide synthetase, EC 6.3.4.13
   ATP + Glycine + 5-Phospho-beta-D-ribosylamine => ADP + N1-(5-Phospho-D-ribosyl)glycinamide + H+ + phosphate  (cytosol)
   Genes: 1154852.3.1774.peg
   MetaNetX MNXR69784

7. phosphoribosylglycinamide formyltransferase, irreversible, EC 2.1.2.2
   10-Formyltetrahydrofolate + N1-(5-Phospho-D-ribosyl)glycinamide => N2-Formyl-N1-(5-phospho-D-ribosyl)glycinamide + H+ + 5,6,7,8-Tetrahydrofolate  (cytosol)
   Genes: 1154852.3.1759_3.peg
   MetaNetX MNXR2551

8. Phosphoribosylformylglycinamidine Synthase, EC 6.3.5.3
   ATP + N2-Formyl-N1-(5-phospho-D-ribosyl)glycinamide + L-glutamine + H2O => ADP + 2-(Formamido)-N1-(5-phospho-D-ribosyl)acetamidine + L-glutamate + H+ + phosphate  (cytosol)
   Genes: 1154852.3.1756_5_6.peg or 1154852.3.1756_5_6.peg
   MetaNetX MNXR103165

9. phosphoribosylaminoimidazole synthase, EC 6.3.3.1
   ATP + 2-(Formamido)-N1-(5-phospho-D-ribosyl)acetamidine => ADP + 5-amino-1-(5-phospho-D-ribosyl)imidazole + 2 H+ + phosphate  (cytosol)
   Genes: 1154852.3.1758_8.peg
   MetaNetX MNXR103157

10. Phosphoribosylaminoimidazole carboxylase, EC 4.1.1.21
   5-amino-1-(5-phospho-D-ribosyl)imidazole + ATP + Bicarbonate => 5-amino-1-(5-phospho-D-ribosyl)imidazole-4-carboxylate + ADP + H+ + phosphate  (cytosol)
   Genes: 1154852.3.1776_15.peg
   MetaNetX MNXR79878

11. phosphoribosylaminoimidazolesuccinocarboxamide synthase, EC 6.3.2.6
   5-amino-1-(5-phospho-D-ribosyl)imidazole-4-carboxylate + L-aspartate + ATP => (S)-2-[5-Amino-1-(5-phospho-D-ribosyl)imidazole-4-carboxamido]succinate + ADP + H+ + phosphate  (cytosol)
   Genes: 1154852.3.1755_10.peg
   MetaNetX MNXR103158

Subsystem: Purine synthesis